De Novo Triacylglycerol Biosynthesis TG(21:0/18:0/a-17:0) (SMP0109541, PW110584)

Organism: Bos taurus
Category: Metabolic

Summary:
A triglyceride (TG, triacylglycerol, TAG, or triacylglyceride) is an ester derived from glycerol and three fatty acids. Triglycerides are the main constituents of body fat in humans and other animals, as well as vegetable fat. They are also present in the blood to enable the bidirectional transference of adipose fat and blood glucose from the liver, and are a major component of human skin oils (Wikipedia). De novo biosynthesis of triglycerides is also known as the phosphatidic acid pathway, and it is mainly associated with the liver and adipose tissue. All membrane-localized enzymes are coloured dark green in the image. First, dihydroxyacetone phosphate (or glycerone phosphate) from glycolysis is used by the cytosolic enzyme glycerol-3-phosphate dehydrogenase [NAD(+)] to synthesize sn-glycerol 3-phosphate. Second, the mitochondrial outer membrane enzyme glycerol-3-phosphate acyltransferase esterifies an acyl-group to the sn-1 position of sn-glycerol 3-phosphate to form 1-acyl-sn-glycerol 3-phosphate (lysophosphatidic acid or LPA). The next three steps are localized to the endoplasmic reticulum membrane. The enzyme 1-acyl-sn-glycerol-3-phosphate acyltransferase converts LPA into phosphatidic acid (1,2-diacyl-sn-glycerol 3-phosphate) by esterifying an acyl-group to the sn-2 position of the glycerol backbone. Next, magnesium-dependent phosphatidate phosphatase catalyzes the conversion of phosphatidic acid into diacylglycerol. Last, the enzyme diacylglycerol O-acyltransferase synthesizes triacylglycerol from diacylglycerol and a fatty acyl-CoA.

Reactions:
1. NADH + Dihydroxyacetone phosphate + Hydrogen Ion => NAD + Glycerol 3-phosphate; catalyst: Glycerol-3-phosphate dehydrogenase [NAD(+)], cytoplasmic (GPD1)
2. Heneicosanoyl-CoA + Glycerol 3-phosphate => Coenzyme A + LPA(21:0/0:0); catalyst: Dihydroxyacetone phosphate acyltransferase (GNPAT)
3. Transport: LPA(21:0/0:0) [Mitochondrial Outer Membrane] => LPA(21:0/0:0) [Endoplasmic Reticulum Membrane]
4. Stearoyl-CoA + LPA(21:0/0:0) => Coenzyme A + PA(21:0/18:0); catalyst: 1-acyl-sn-glycerol-3-phosphate acyltransferase alpha (AGPAT1)
5. Water + PA(21:0/18:0) => DG(21:0/18:0/0:0) + Phosphate; catalyst: Lipin 1 (LPIN1)
6. Anteisoheptadecanoyl-CoA + DG(21:0/18:0/0:0) => Coenzyme A + TG(21:0/18:0/a-17:0); catalyst: Diacylglycerol O-acyltransferase 1 (DGAT1)

Linked pathways:
Glycolysis via Dihydroxyacetone phosphate

Proteins:
Glycerol-3-phosphate dehydrogenase [NAD(+)], cytoplasmic (GPD1, Q5EA88); Dihydroxyacetone phosphate acyltransferase (GNPAT, A4IF87); Lipin 1 (LPIN1, E1BPE8); Diacylglycerol O-acyltransferase 1 (DGAT1, Q8MK44); 1-acyl-sn-glycerol-3-phosphate acyltransferase alpha (AGPAT1, Q95JH2)

Metabolites:
Anteisoheptadecanoyl-CoA; Coenzyme A; DG(21:0/18:0/0:0); Dihydroxyacetone phosphate; Glycerol 3-phosphate; Heneicosanoyl-CoA; Hydrogen Ion; LPA(21:0/0:0); NAD; NADH; PA(21:0/18:0); Phosphate; Stearoyl-CoA; TG(21:0/18:0/a-17:0); Water